# Cardiolipin Biosynthesis CL(16:1(11Z)/18:1(9Z)/18:1(9Z)/20:1(13Z)) (PW012775)

Organism: Saccharomyces cerevisiae S288C
Source: YMDB

## Proteins
Probable 1-acyl-sn-glycerol-3-phosphate acyltransferase (SLC1, YDL052C, P33333); Glycerol-3-phosphate O-acyltransferase 1 (GPT1, YBL011W, P32784); Glycerol-3-phosphate O-acyltransferase 2 (GPT2, YKR067W, P36148); Lysophospholipid acyltransferase (ALE1, YOR175C, Q08548); CDP-diacylglycerol--glycerol-3-phosphate 3-phosphatidyltransferase (PGS1, YCL004W, P25578); Phosphatidate cytidylyltransferase (CDS1, YBR029C, P38221); Cardiolipin synthase (CRD1, YDL142C, Q07560); Lipase 5 (TGL5, YOR081C, Q12043); Lipase 4 (TGL4, YKR089C, P36165); Phosphatidylglycerophosphatase GEP4, mitochondrial (GEP4, YHR100C, P38812); Taz1p (N1NWI7); Cld1p (N1P9W4); Mitochondrial distribution and morphology protein 35 (MDM35, YKL053C-A, O60200); Mitochondrial distribution and morphology protein 10 (MDM10, YAL010C, P18409); Maintenance of mitochondrial morphology protein 1 (MMM1, YLL006W, P41800); Mitochondrial distribution and morphology protein 34 (MDM34, YGL219C, P53083); Phosphatidate cytidylyltransferase, mitochondrial (TAM41, YGR046W, P53230); Protein UPS1, mitochondrial (UPS1, YLR193C, Q05776); Lysophosphatidic acid:oleoyl-CoA acyltransferase 1 (LOA1, YPR139C, Q06508); Mitochondrial distribution and morphology protein 12 (MDM12, YOL009C, Q92328)

## Metabolites
Coenzyme A; Glycerol 3-phosphate; Pyrophosphate; LPA(16:0/0:0); Cytidine triphosphate; Palmityl-CoA; Dihydroxyacetone phosphate; Cytidine monophosphate; NADPH; NADP; hexadec-2-enoyl-CoA; palmitoyl-CoA; hydron; water; phosphate; PA(16:0/16:1(9Z)); CL(16:1(11Z)/18:1(9Z)/18:1(9Z)/20:1(13Z)); 1-MLCL(0:0/16:0/16:0/16:0); 2-MLCL(16:0/16:0/16:0/0:0); CDP-DG(16:1(11Z)/18:1(9Z)); CDP-DG(18:1(9Z)/20:1(13Z)); PA(16:1(11Z)/18:1(9Z)); PGP(16:1(11Z)/18:1(9Z)); PG(16:1(11Z)/18:1(9Z)); Glycerone phosphate

## Reactions of these enzymes among the pathway's metabolites
1. PA(16:1(11Z)/18:1(9Z)) + Hydrogen Ion + Cytidine triphosphate => Pyrophosphate + CDP-DG(16:1(11Z)/18:1(9Z)); enzyme: Phosphatidate cytidylyltransferase (CDS1), Phosphatidate cytidylyltransferase, mitochondrial (TAM41)
2. CDP-DG(16:1(11Z)/18:1(9Z)) + Glycerol 3-phosphate => PGP(16:1(11Z)/18:1(9Z)) + Hydrogen Ion + Cytidine monophosphate; enzyme: CDP-diacylglycerol--glycerol-3-phosphate 3-phosphatidyltransferase (PGS1)
3. PGP(16:1(11Z)/18:1(9Z)) + Water => Phosphate + PG(16:1(11Z)/18:1(9Z)); enzyme: Phosphatidylglycerophosphatase GEP4, mitochondrial (GEP4)
4. PG(16:1(11Z)/18:1(9Z)) + CDP-DG(18:1(9Z)/20:1(13Z)) => Cytidine monophosphate + Hydrogen Ion + CL(16:1(11Z)/18:1(9Z)/18:1(9Z)/20:1(13Z)); enzyme: Cardiolipin synthase (CRD1)
5. CL(16:1(11Z)/18:1(9Z)/18:1(9Z)/20:1(13Z)) => 1-MLCL(0:0/16:0/16:0/16:0); enzyme: Cld1p (N1P9W4)
6. 2-MLCL(16:0/16:0/16:0/0:0) => CL(16:1(11Z)/18:1(9Z)/18:1(9Z)/20:1(13Z)); enzyme: Taz1p (N1NWI7)